Peptidoglycan biosynthesis in Shewanella amazonensis SB2B
Subsystem of KBase model GCF_000015245.1, a genome-scale metabolic model of Shewanella amazonensis SB2B. It holds 7 reactions and 4 genes.
The model file names no subsystems; reactions are grouped by the subsystem or pathway that their identifiers have in BiGG, VMH, KEGG or MetaCyc, so a group may be only a fragment of its pathway.

1. Undecaprenyl-diphosphate phosphohydrolase (rxn03901_c0), EC 3.6.1.27
   H2O + Bactoprenyl diphosphate → Phosphate + 2 H+ + Undecaprenylphosphate  (cytosol)
   Genes: SAMA_RS04355

2. UDPMurAc(oyl-L-Ala-D-gamma-Glu-L-Lys-D-Ala-D-Ala):undecaprenyl-phosphate phospho-N-acetylmuramoyl-pentapeptide-transferase (rxn03903_c0), EC 2.7.8.13
   Undecaprenylphosphate + UDPMurAc(oyl-L-Ala-D-gamma-Glu-L-Lys-D-Ala-D-Ala) ⇌ UMP + MurAc(oyl-L-Ala-D-gamma-Glu-L-Lys-D-Ala-D-Ala)-diphospho- undecaprenol  (cytosol)
   Genes: SAMA_RS01875

3. UDP-N-acetylmuramoyl-L-alanyl-gamma-D-glutamyl-meso-2,6-diaminopimeloyl-D-alanyl-D-alanine:undecaprenyl-phosphate phospho-N-acetylmuramoyl-pentapeptide-transferase (rxn03904_c0), EC 2.7.8.13
   Undecaprenylphosphate + UDP-N-acetylmuramoyl-L-alanyl-D-glutamyl-6-carboxy-L-lysyl-D-alanyl- D-alanine ⇌ UMP + Undecaprenyl-diphospho-N-acetylmuramoyl-L-alanyl-D-glutamyl-meso-2-6-diaminopimeloyl-D-alanyl-D-alanine  (cytosol)
   Genes: SAMA_RS01875

4. UDP-N-acetyl-D-glucosamine:undecaprenyl-diphospho-N-acetylmuramoyl-L-alanyl-gamma-D-glutamyl-meso-2,6-diaminopimeloyl-D-alanyl-D-alanine 4-beta-N-acetylglucosaminlytransferase (rxn03408_c0), EC 2.4.1.227
   UDP-N-acetylglucosamine + Undecaprenyl-diphospho-N-acetylmuramoyl-L-alanyl-D-glutamyl-meso-2-6-diaminopimeloyl-D-alanyl-D-alanine ⇌ UDP + Undecaprenyl-diphospho-N-acetylmuramoyl--N-acetylglucosamine-L-ala-D-glu-meso-2-6-diaminopimeloyl-D-ala-D-ala  (cytosol)
   Genes: SAMA_RS01890

5. Undecaprenyl-diphospho-N-acetylmuramoyl-(N-acetylglucosamine)- (rxn03409_c0), EC 6.3.1.2
   ATP + NH3 + Undecaprenyl-diphospho-N-acetylmuramoyl--N-acetylglucosamine-L-ala-D-glu-meso-2-6-diaminopimeloyl-D-ala-D-ala → ADP + Phosphate + H+ + Undecaprenyl-diphospho-N-acetylmuramoyl-(N-acetylglucosamine)-L-alanyl-D-glutaminyl-meso-2,6-diaminopimeloyl-D-alanyl-D-alanine  (cytosol)
   Genes: SAMA_RS17775

6. UDP-N-acetyl-D-glucosamine:N-acetyl-alpha-D-muramyl(oyl-L-Ala-gamma-D-Glu-L-Lys-D-Ala-D-Ala)-diphosphoundecaprenol 4-beta-N-acetylglucosaminlytransferase (rxn03933_c0), EC 2.4.1.227
   UDP-N-acetylglucosamine + MurAc(oyl-L-Ala-D-gamma-Glu-L-Lys-D-Ala-D-Ala)-diphospho- undecaprenol ⇌ UDP + Undecaprenyl-diphospho-N-acetylmuramoyl-(N-acetylglucosamine)-L-alanyl-gamma-D-glutamyl-L-lysyl-D-alanyl-D-alanine  (cytosol)
   Genes: SAMA_RS01890

7. Undecaprenyl-diphospho-N-acetylmuramoyl-(N-acetylglucosamine)-L-alanyl-gamma-D-glutamyl-L-lysyl-D-alanyl-D-alanine:ammonia ligase (ADP-forming) (rxn03407_c0), EC 6.3.5.-
   ATP + NH3 + Undecaprenyl-diphospho-N-acetylmuramoyl-(N-acetylglucosamine)-L-alanyl-gamma-D-glutamyl-L-lysyl-D-alanyl-D-alanine → ADP + Phosphate + H+ + Undecaprenyl-diphospho-N-acetylmuramoyl-(N-acetylglucosamine)-L-alanyl-D-isoglutaminyl-L-lysyl-D-alanyl-D-alanine  (cytosol)
   Genes: SAMA_RS17775